Path2Models BMID000000140229: Limonene and pinene degradation
Organism: Corynebacterium diphtheriae (strain VA01)
2 reactions and 1 gene.
The model assigns no subsystems; reactions are grouped by the KEGG pathway of their KEGG reaction, so a group may be only a fragment of its pathway. Arrows are two-way because the pipeline did not curate directions.

1. trans-2-Methyl-5-isopropylhexa-2,5-dienoyl-CoA hydro-lyase (MNXR4971_i), EC 4.2.1.17
   3-Hydroxy-2,6-dimethyl-5-methylene-heptanoyl-CoA <=> trans-2-Methyl-5-isopropylhexa-2,5-dienoyl-CoA + H2O  (intracellular)
   Genes: CDVA01_0675
   KEGG R06412

2. cis-2-Methyl-5-isopropylhexa-2,5-dienoyl-CoA hydro-lyase (MNXR1023_i), EC 4.2.1.17
   3-Hydroxy-2,6-dimethyl-5-methylene-heptanoyl-CoA <=> cis-2-Methyl-5-isopropylhexa-2,5-dienoyl-CoA + H2O  (intracellular)
   Genes: CDVA01_0675
   KEGG R06411